Carotenoid biosynthesis in Burkholderia sp. CCGE1001
Subsystem of Path2Models BMID000000141256, a genome-scale metabolic model of Burkholderia sp. CCGE1001. It holds 6 reactions and 8 genes.
The model assigns no subsystems; reactions are grouped by the KEGG pathway of their KEGG reaction, so a group may be only a fragment of its pathway. Arrows are two-way because the pipeline did not curate directions.

reaction | equation | compartment | EC | gene rule | PMID
Geranylgeranyl-diphosphate:geranylgeranyl-diphosphate geranylgeranyltransferase | 2 Geranylgeranyl diphosphate ⇌ diphosphate(3-) + (1R,2R,3R)-prephytoene diphosphate | intracellular | 2.5.1.32, 2.5.1.99 | BC1001_1712 or BC1001_4761 or MetaCyc_GI28_4830_MONOMER | -
prephytoene diphosphate:geranylgeranyl-diphosphate geranylgeranyltransferase | diphosphate(3-) + 15-cis-phytoene ⇌ (1R,2R,3R)-prephytoene diphosphate | intracellular | 2.5.1.32 | BC1001_1712 or BC1001_4761 or MetaCyc_GI28_4830_MONOMER | -
prephytoene diphosphate:geranylgeranyl-diphosphate geranylgeranyltransferase | diphosphate(3-) + all-trans-phytoene ⇌ (1R,2R,3R)-prephytoene diphosphate | intracellular | 2.5.1.32, 2.5.1.99 | BC1001_1712 or BC1001_4761 or MetaCyc_GI28_4646_MONOMER or MetaCyc_GI28_1730_MONOMER | -
farnesyl-diphosphate:farnesyl-diphosphate farnesyltransferase | 2 Farnesyl diphosphate ⇌ diphosphate(3-) + presqualene diphosphate | intracellular | 2.5.1.-, 2.5.1.103, 2.5.1.21, 2.5.1.96 | BC1001_4577 or MetaCyc_GI28_4646_MONOMER or MetaCyc_GI28_1730_MONOMER | -
9'-cis-Neoxanthin:9-cis-epoxycarotenoid dioxygenase | 2-cis,4-trans-xanthoxin + (3S,5R,6R)-3,5-dihydroxy-6,7-didehydro-5,6-dihydro-12'-apo-beta-caroten-12'-al ⇌ 9'-cis-neoxanthin + dioxygen | intracellular | 1.13.11.51 | MetaCyc_GI28_4450_MONOMER | -
torulene:oxygen 4',5'-oxidoreductase (bond-cleaving) | dioxygen + torulene ⇌ 3-methylbut-2-enal + 4'-apo-beta-carotenal | intracellular | 1.13.11.59 | MetaCyc_GI28_4430_MONOMER | -